AGORA2 Acinetobacter baumannii ABNIH16, a genome-scale metabolic model of Acinetobacter baumannii ABNIH16: subsystems with one or two reactions

Polycyclic aromatic hydrocarbon degradation
1. Salicylate hydroxylase (EC 1.14.13.1)
   1-Hydroxy-2-naphthoate + 2 proton + Nicotinamide adenine dinucleotide - reduced + O2 → 1,2-Naphthalenediol + Carbon dioxide + Water + Nicotinamide adenine dinucleotide  (cytosol)
   Genes: ABNIH16_RS32750
2. salicylate,NADH:oxygen oxidoreductase (1-hydroxylating, decarboxylating), EC 1.14.13.1
   proton + Nicotinamide adenine dinucleotide - reduced + O2 + Salicylic acid, o-Hydroxybenzoic acid → Catechol + Carbon dioxide + Water + Nicotinamide adenine dinucleotide  (cytosol)
   Genes: ABNIH16_RS32750

Carbon fixation pathways in prokaryotes
1. 3-Hydroxypropionyl-CoA hydro-lyase
   3-hydroxypropanoyl-CoA(4-) ⇌ Water + acryloyl-CoA(4-)  (cytosol)
   Genes: ABNIH16_RS27595 or ABNIH16_RS28045 or ABNIH16_RS22115 or ABNIH16_RS24060 or ABNIH16_RS26815 or ABNIH16_RS34400

Aminobenzoate degradation
1. 4-Nitrophenyl phosphate phosphohydrolase, EC 3.1.3.1, 3.1.3.2, 3.1.3.41
   4-nitrophenyl phosphate(2-) + Water → proton + hydrogenphosphate + 4-Hydroxynitrobenzene, p-Nitrophenol  (cytosol)
   Genes: ABNIH16_RS22905

Phosphonate and phosphinate metabolism
1. 2 aminoethylphosphonate pyruvate transaminase, EC 2.6.1.37
   (2-Aminoethyl)phosphonate + Pyruvate → L-alanine + Phosphonoacetaldehyde  (cytosol)
   Genes: ABNIH16_RS27565

Ascorbate and aldarate metabolism
1. L-Arabinonate hydro-lyase, EC 4.2.1.25
   L-Arabinonate ⇌ 2-Dehydro-3-deoxy-L-pentonate + Water  (cytosol)
   Genes: ABNIH16_RS24305

Nucleotide sugar metabolism
1. Glucose-1-Phosphate Thymidylyltransferase, EC 2.7.7.24
   dTTP + D-Glucose 1-phosphate + proton → dTDP-glucose(2-) + Diphosphate  (cytosol)
2. DTDPglucose 4, 6-Dehydratase, EC 4.2.1.46
   dTDP-glucose(2-) → dTDP-4-dehydro-6-deoxy-alpha-D-glucose(2-) + Water  (cytosol)

Galactose metabolism
1. UTP-Glucose-1-Phosphate Uridylyltransferase, EC 2.7.7.9
   D-Glucose 1-phosphate + proton + UTP ⇌ Diphosphate + UDPglucose  (cytosol)
   Genes: ABNIH16_RS37905
2. UDPglucose 4-Epimerase, EC 5.1.3.2
   UDPglucose ⇌ UDP-D-galactose(2-)  (cytosol)
   Genes: ABNIH16_RS37890 or ABNIH16_RS29450 or ABNIH16_RS31755 or ABNIH16_RS39605

tRNA Charging
1. glutamyl-tRNA reductase, EC 1.2.1.70
   L-Glutamyl-tRNA(Glu) + proton + Nicotinamide adenine dinucleotide phosphate - reduced → L-Glutamate 1-semialdehyde + Nicotinamide adenine dinucleotide phosphate + tRNA (Glu)  (cytosol)
   Genes: ABNIH16_RS34460
2. Glutamyl-tRNA synthetase, EC 6.1.1.17
   ATP + L-glutamate + tRNA (Glu) → AMP + L-Glutamyl-tRNA(Glu) + Diphosphate  (cytosol)
   Genes: ABNIH16_RS36130

Miscellaneous
1. Carboxylic Acid Dissociation, EC 4.2.1.1
   Carbon dioxide + Water ⇌ proton + Bicarbonate  (cytosol)
   Genes: ABNIH16_RS23850 or ABNIH16_RS37775

Biosynthesis of siderophore group nonribosomal peptides
1. isochorismatase, EC 3.3.2.1
   Water + Isochorismate → 2,3-Dihydro-2,3-dihydroxybenzoate + Pyruvate  (cytosol)
   Genes: ABNIH16_RS28355

Transport, extracellular
1. Indole-3-pyruvate decarboxylase, EC 4.1.1.43, 4.1.1.74
   proton + Indolepyruvate ⇌ Carbon dioxide + indol-3-ylacetaldehyde  (cytosol)
   Genes: ABNIH16_RS23335

Aminophosphonate metabolism
1. phosphonoacetaldehyde hydrolase, EC 3.11.1.1
   Water + Phosphonoacetaldehyde → Acetaldehyde + hydrogenphosphate  (cytosol)
   Genes: ABNIH16_RS27570

Oxidative phosphorylation
1. Inorganic Diphosphatase, EC 3.6.1.1
   Water + Diphosphate → proton + 2 hydrogenphosphate  (cytosol)
   Genes: ABNIH16_RS34875

Starch and sucrose metabolism
1. alpha,alpha-trehalose-phosphate synthase (UDP-forming), EC 2.4.1.15
   D-Glucose 6-phosphate + UDPglucose → proton + alpha,alpha-Trehalose 6-phosphate + UDP  (cytosol)
   Genes: ABNIH16_RS33220